A KEGG organism pathway
Organism: Escherichia coli O8 IAI1 (commensal) (Prokaryotes > Bacteria > Enterobacteria > Escherichia)
Genes are placed on KEGG's reference pathway by orthology. The organism may not use every step.

Reactions
L-Methionine => S-Adenosyl-L-methionine. Orthophosphate + Diphosphate + S-Adenosyl-L-methionine <=> ATP + L-Methionine + H2O (R00177, EC 2.5.1.6). Catalysed by S-adenosylmethionine synthetase: metK (ECIAI1_3075).
cis-beta-D-Glucosyl-2-hydroxycinnamate => cis-2-Hydroxycinnamate. cis-beta-D-Glucosyl-2-hydroxycinnamate + H2O <=> cis-2-Hydroxycinnamate + D-Glucose (R04998, EC 3.2.1.21). Catalysed by beta-glucosidase: bglX (ECIAI1_2210).
3-Dehydroshikimate => 3,5-Dehydroshikimate. 3-Dehydroshikimate + NADP+ <=> 3,5-Dehydroshikimate + NADPH + H+ (R12885, EC 1.1.1.25). Catalysed by shikimate dehydrogenase: aroE (ECIAI1_3431).

The pathway described above: Biosynthesis of various plant secondary metabolites - Escherichia coli O8 IAI1 (commensal)
KEGG pathway ecr00999
Class: Metabolism > Biosynthesis of other secondary metabolites
